Model Exported from COBRA Toolbox (egreen18/LrGG_GEM): Arginine and proline metabolism
Organism: an organism or community that the file does not name
23 reactions and 12 genes.
The model file names no subsystems; reactions are grouped by the subsystem or pathway that their identifiers have in BiGG, VMH, KEGG or MetaCyc, so a group may be only a fragment of its pathway.

- H2O + N2-Acetyl-L-ornithine -> Acetate + Ornithine in the cytosol. Acetylornithine deacetylase (EC 3.5.1.16), encoded by COBRAProtein44.
- Ornithine + Carbamoyl phosphate <-> Phosphate + H+ + L-Citrulline in the cytosol. Ornithine carbamoyltransferase (EC 2.1.3.3), no gene assigned.
- ATP + L-Aspartate + L-Citrulline -> H+ + AMP + Diphosphate + N(omega)-(L-Arginino)succinate in the cytosol. Argininosuccinate synthase (EC 6.3.4.5), encoded by COBRAProtein108.
- N(omega)-(L-Arginino)succinate <-> Fumarate + L-Arginine in the cytosol. Argininosuccinate lyase (EC 4.3.2.1), encoded by COBRAProtein107.
- H+ + Ornithine -> CO2 + Putrescine in the cytosol. Ornithine Decarboxylase (EC 4.1.1.17), encoded by COBRAProtein509.
- S-Adenosylmethioninamine + Putrescine -> H+ + 5-Methylthioadenosine + Spermidine in the cytosol. Spermidine synthase (EC 2.5.1.16), no gene assigned.
- H2O + 5-Methylthioadenosine -> Adenine + 5-Methylthio-D-ribose in the cytosol. Methylthioadenosine nucleosidase (EC 3.2.2.9), encoded by COBRAProtein20.
- ATP + 5-Methylthio-D-ribose -> ADP + H+ + 5-Methylthio-5-deoxy-D-ribose 1-phosphate in the cytosol. 5-methylthioribose kinase (EC 2.7.1.100), no gene assigned.
- 5-Methylthio-5-deoxy-D-ribose 1-phosphate <-> 5-Methylthio-5-deoxy-D-ribulose 1-phosphate in the cytosol. 5-methylthioribose-1-phosphate isomerase (EC 5.3.1.23), no gene assigned.
- 5-Methylthio-5-deoxy-D-ribulose 1-phosphate -> H2O + 2,3-diketo-5-methylthio-1-phosphopentane in the cytosol. 5-Methylthio-5-deoxy-D-ribulose 1-phosphate dehydratase (EC 4.2.1.109), no gene assigned.
- 3 H2O + 2 NAD+ + 2,3-diketo-5-methylthio-1-phosphopentane -> Phosphate + 4 H+ + 2 NADH + Formate + 2-keto-4-methylthiobutyrate in the cytosol. 2,3-diketo-5-methylthio-1-phosphopentane degradation reaction, no gene assigned.
- L-Glutamate + 2-keto-4-methylthiobutyrate -> 2-Oxoglutarate + L-Methionine in the cytosol. 2-keto-4-methylthiobutyrate transamination (EC 2.6.1.5, 2.6.1.57), encoded by COBRAProtein11.
- 2-Oxoglutarate + N2-Acetyl-L-ornithine <-> L-Glutamate + N-Acetyl-L-glutamate 5-semialdehyde in the cytosol. Acetylornithine transaminase (EC 2.6.1.11), no gene assigned.
- H2O + N-Acetyl-L-glutamate 5-semialdehyde -> Acetate + L-Glutamate 5-semialdehyde in the cytosol. N-acetylornithine deacetylase, encoded by COBRAProtein44.
- L-Glutamate 5-semialdehyde -> H2O + H+ + 1-Pyrroline-5-carboxylate in the cytosol. L-glutamate 5-semialdehyde dehydratase (spontaneous), spontaneous (no gene).
- 2 H+ + NADPH + 1-Pyrroline-5-carboxylate -> NADP+ + L-Proline in the cytosol. Pyrroline-5-carboxylate reductase (EC 1.5.1.2), encoded by COBRAProtein512.
- L-Glutamate + Acetyl-CoA -> H+ + CoA + N-Acetyl-L-glutamate in the cytosol. N-acetylglutamate synthase (EC 2.3.1.1), no gene assigned.
- ATP + L-Glutamate -> ADP + L-Glutamate 5-phosphate in the cytosol. Glutamate 5-kinase (EC 2.7.2.11), encoded by COBRAProtein330.
- H+ + NADPH + L-Glutamate 5-phosphate -> Phosphate + NADP+ + L-Glutamate 5-semialdehyde in the cytosol. Glutamate-5-semialdehyde dehydrogenase (EC 1.2.1.41), encoded by COBRAProtein289.
- H+ + S-Adenosyl-L-methionine -> CO2 + S-Adenosylmethioninamine in the cytosol. Adenosylmethionine decarboxylase (EC 4.1.1.50), no gene assigned.
- 2 ATP + H2O + Bicarbonate + L-Glutamine -> 2 ADP + L-Glutamate + Phosphate + 2 H+ + Carbamoyl phosphate in the cytosol. Carbamoyl-phosphate synthase (glutamine-hydrolysing) (EC 6.3.5.5), encoded by COBRAProtein136 and COBRAProtein137.
- H2O + NAD+ + Succinic semialdehyde -> 2 H+ + NADH + Succinate in the cytosol. Succinate-semialdehyde dehydrogenase (NAD) (EC 1.2.1.24), encoded by COBRAProtein619.
- H2O + NADP+ + Succinic semialdehyde -> 2 H+ + NADPH + Succinate in the cytosol. Succinate-semialdehyde dehydrogenase (NADP) (EC 1.2.1.79), encoded by COBRAProtein619.